Pathway: Nitrogen metabolism - Wolbachia endosymbiont of Drosophila simulans wNo
KEGG pathway wed00910
Organism: Wolbachia endosymbiont of Drosophila simulans wNo (Prokaryotes > Bacteria > Alphaproteobacteria > Wolbachia)
The steps and any description are KEGG's general ones. This genome's genes are matched to them by orthology.
Class: Metabolism > Energy metabolism

The biological process of the nitrogen cycle is a complex interplay among different microorganisms catalyzing different reactions, where nitrogen is found in various oxidation states ranging from +5 in nitrate to -3 in ammonia. The core nitrogen cycle involves four reduction pathways and two oxidation pathways. Nitrogen fixation is the process of reducing atmospheric molecular nitrogen to ammonia, a biologically useful reduced form incorporated into amino acids and other vital compounds. The ability of fixing atmospheric nitrogen by the nitrogenase enzyme complex is present in restricted prokaryotes (diazotrophs). The other reduction pathways are assimilatory nitrate reduction and dissimilatory nitrate reduction both for conversion to ammonia, and denitrification. Denitrification is a respiration in which nitrate or nitrite is reduced as a terminal electron acceptor under low oxygen or anoxic conditions, producing gaseous nitrogen compounds (N2, NO and N2O) to the atmosphere. The two oxidation pathways are nitrification and anaerobic ammonium oxidation (anammox). Nitrification is the oxidation of ammonia (NH3) with oxygen into nitrite followed by the oxidation of nitrite into nitrate. The first step is performed by ammonia-oxidizing microorganisms (e.g., Nitrosomonas and Nitrosococcus) and the second step by nitrite-oxidizing microorganisms (e.g., Nitrobacter). Anammox is a biochemical process of oxidizing ammonium (NH4+) into dinitrogen gas (N2) using nitrite as an electron acceptor. It occurs in the anammoxosome, a membrane bound compartment inside the cytoplasm, of anammox bacteria (e.g., Planctomycetes).

## Reactions
* Ammonia => L-Glutamine. ATP + L-Glutamate + Ammonia <=> ADP + Orthophosphate + L-Glutamine (R00253, EC 6.3.1.2). Catalysed by glutamine synthetase: glnA (wNo_11390).
* L-Glutamate <=> Ammonia. L-Glutamate + NAD+ + H2O <=> 2-Oxoglutarate + Ammonia + NADH + H+ (R00243, EC 1.4.1.2). Catalysed by glutamate dehydrogenase: gdhB (wNo_00880).
